Path2Models BMID000000140807: Sulfur metabolism
Organism: Staphylococcus aureus (strain N315)
6 reactions and 7 genes.
The model assigns no subsystems; reactions are grouped by the KEGG pathway of their KEGG reaction, so a group may be only a fragment of its pathway. Arrows are two-way because the pipeline did not curate directions.

1. O3-acetyl-L-serine:hydrogen-sulfide 2-amino-2-carboxyethyltransferase, EC 2.5.1.47, 2.5.1.49, 2.5.1.65, 4.2.99.8
   acetate + L-cysteine zwitterion <=> O-acetyl-L-serine zwitterion + hydrogen sulfide  (intracellular)
   Genes: SA0112 or SA0418 or SA0471

2. acetyl-CoA:L-serine O-acetyltransferase, EC 2.3.1.30
   CoA + O-acetyl-L-serine zwitterion <=> acetyl-CoA(4-) + L-serine  (intracellular)
   Genes: SA0487

3. O4-succinyl-L-homoserine:hydrogen sulfide S-(3-amino-3-carboxypropyl)transferase, EC 2.5.1.-, 2.5.1.48, 4.2.99.9
   O-succinyl-L-homoserinate(1-) + hydrogen sulfide <=> homocysteine zwitterion + succinate(2-)  (intracellular)
   Genes: SA0347 or SA0419

4. hydrogen-sulfide:NADP+ oxidoreductase, EC 1.8.1.2, 1.8.2.2
   3 H2O + 3 NADP(+) + hydrogen sulfide <=> 3 H(+) + 3 NADPH + HSO(3)(-)  (intracellular)
   Genes: SA2413

5. Hydrogen-sulfide:ferredoxin oxidoreductase, EC 1.8.7.1
   8 H(+) + 3 reduced ferredoxin + HSO(3)(-) <=> 3 oxidized ferredoxin + 3 H2O + hydrogen sulfide  (intracellular)
   Genes: SA2413

6. hydrogen-sulfide:acceptor oxidoreductase, EC 1.8.99.1
   3 H2O + hydrogen sulfide + an oxidized electron acceptor <=> 6 H(+) + AH2 + HSO(3)(-)  (intracellular)
   Genes: SA2413

Genes: SA0347, SA0419, SA0112, SA0418, SA0471, SA0487, SA2413